Propanoate metabolism - Bifidobacterium breve NCFB 2258
KEGG pathway bbrn00640
Organism: Bifidobacterium breve NCFB 2258 (Prokaryotes > Bacteria > Actinomycetota > Bifidobacterium)
Projected from a reference pathway through KEGG orthologs, so not all of it need apply to this organism.
Class: Metabolism > Carbohydrate metabolism

Reactions
  Propanoyl-CoA => (S)-Methylmalonyl-CoA. ATP + Propanoyl-CoA + HCO3- <=> ADP + Orthophosphate + (S)-Methylmalonyl-CoA (R01859, EC 6.4.1.3). Catalysed by propionyl-CoA carboxylase beta subunit: B2258_1740; acetyl-CoA/propionyl-CoA/long-chain acyl-CoA carboxylase, biotin carboxylase, biotin carboxyl carrier protein: B2258_1741.
  Propanoyl phosphate <=> Propanoyl-CoA. Propanoyl-CoA + Orthophosphate <=> Propanoyl phosphate + CoA (R00921, EC 2.3.1.8). Catalysed by phosphate acetyltransferase: B2258_0743.
  2-Oxobutanoate <=> Propanoyl-CoA. 2-Oxobutanoate + CoA <=> Propanoyl-CoA + Formate (R06987, EC 2.3.1.54). Catalysed by formate C-acetyltransferase: B2258_0758.
  Enzyme N6-(dihydrolipoyl)lysine => Enzyme N6-(lipoyl)lysine. Enzyme N6-(dihydrolipoyl)lysine + NAD+ <=> Enzyme N6-(lipoyl)lysine + NADH + H+ (R07618, EC 1.8.1.4). Catalysed by dihydrolipoyl dehydrogenase: B2258_0640.
  Propanoate <=> Propanoyl phosphate. ATP + Propanoate <=> ADP + Propanoyl phosphate (R01353, EC 2.7.2.1). Catalysed by acetate kinase: B2258_0742.
  Acetyl-CoA => Malonyl-CoA. ATP + Acetyl-CoA + HCO3- <=> ADP + Orthophosphate + Malonyl-CoA (R00742, EC 6.4.1.2). Catalysed by acetyl-CoA/propionyl-CoA/long-chain acyl-CoA carboxylase, biotin carboxylase, biotin carboxyl carrier protein: B2258_1741.
  Succinate <=> Succinyl-CoA. ATP + Succinate + CoA <=> ADP + Orthophosphate + Succinyl-CoA (R00405, EC 6.2.1.5). Catalysed by succinyl-CoA synthetase alpha subunit: B2258_0983; succinyl-CoA synthetase beta subunit: B2258_0982.
  2-Hydroxybutanoic acid <=> 2-Oxobutanoate. 2-Hydroxybutanoic acid + NAD+ <=> 2-Oxobutanoate + NADH + H+ (R01000, EC 1.1.1.27). Catalysed by L-lactate dehydrogenase: B2258_0962, B2258_1249.
  Propane-1,2-diol <=> (S)-Lactaldehyde. Propane-1,2-diol + NAD+ <=> (S)-Lactaldehyde + NADH + H+ (R02257, EC 1.1.1.77). Catalysed by lactaldehyde reductase: B2258_1485.
